A KEGG organism pathway
Organism: Serratia sp. AS13 (Prokaryotes > Bacteria > Enterobacteria > Serratia)
Genes are placed on KEGG's reference pathway by orthology. The organism may not use every step.

[Reactions]
* Palmitoyl-CoA => Hexadecanoic acid. Palmitoyl-CoA + H2O <=> CoA + Hexadecanoic acid (R01274, EC 3.1.2.2, 3.1.2.20, 3.1.2.-). Catalysed by acyl-CoA thioesterase I: SerAS13_1086; acyl-CoA thioesterase II: SerAS13_1024; acyl-CoA thioesterase: SerAS13_2675.

This pathway is Biosynthesis of unsaturated fatty acids - Serratia sp. AS13.
KEGG pathway sra01040
Class: Metabolism > Lipid metabolism
